# Phosphatidylcholine Biosynthesis PC(18:1(9Z)/18:3(6Z,9Z,12Z)) (SMP0070166, PW071182)

Organism: Mus musculus
Category: Metabolite Pathway / Metabolic

## Summary
Phosphatidylcholines (PC) are a class of phospholipids that incorporate a phosphocholine headgroup into a diacylglycerol backbone. They are the most abundant phospholipid in eukaryotic cell membranes and has both structural and signalling roles. In eukaryotes, there exist two phosphatidylcholine biosynthesis pathways: the Kennedy pathway and the methylation pathway. The Kennedy pathway begins with the direct phosphorylation of free choline into phosphocholine followed by conversion into CDP-choline and subsequently phosphatidylcholine. It is the major synthesis route in animals. The methylation pathway involves the 3 successive methylations of phosphatidylethanolamine to form phosphatidylcholine. The first reaction of the Kennedy pathway involves the cytosol-localized enzyme choline/ethanolamine kinase catalyzing the conversion of choline into phosphocholine. Second, choline-phosphate cytidylyltransferase, localized to the endoplasmic reticulum membrane, catalyzes the conversion of phosphocholine to CDP-choline. Last, choline/ethanolaminephosphotransferase catalyzes phosphatidylcholine biosynthesis from CDP-choline. It requires either magnesium or manganese ions as cofactors. A parallel Kennedy pathway forms phosphatidylethanolamine from ethanolamine - the only difference being a different enzyme, ethanolamine-phosphate cytidylyltransferase, catalyzing the second step. Phosphatidylethanolamine is also synthesized from phosphatidylserine in the mitochondrial membrane by phosphatidylserine decarboxylase. Phosphatidylethanolamine funnels into the methylation pathway in which phosphatidylethanolamine N-methyltransferase (PEMT) then catalyzes three sequential N-methylation steps to convert phosphatidylethanolamine to phosphatidylcholine. PEMT uses S-adenosyl-L-methionine as a methyl donor.

## Reactions
1. PS(18:1(9Z)/18:3(6Z,9Z,12Z)) => Carbon dioxide + PE(18:1(9Z)/18:3(6Z,9Z,12Z)); catalyst: Phosphatidylserine decarboxylase proenzyme, mitochondrial (Pisd)
2. Transport: PE(18:1(9Z)/18:3(6Z,9Z,12Z)) [Endoplasmic Reticulum Membrane] => PE(18:1(9Z)/18:3(6Z,9Z,12Z)) [Mitochondrial membrane]
3. Transport: PE(18:1(9Z)/18:3(6Z,9Z,12Z)) [Mitochondrial Inner Membrane] => PE(18:1(9Z)/18:3(6Z,9Z,12Z)) [Mitochondrial membrane]
4. S-Adenosylmethionine + PE(18:1(9Z)/18:3(6Z,9Z,12Z)) => S-Adenosylhomocysteine + PE-NMe(18:1(9Z)/18:3(6Z,9Z,12Z)); catalyst: Phosphatidylethanolamine N-methyltransferase (Pemt)
5. PE-NMe(18:1(9Z)/18:3(6Z,9Z,12Z)) + S-Adenosylmethionine => S-Adenosylhomocysteine + PE-NMe2(18:1(9Z)/18:3(6Z,9Z,12Z)); catalyst: Phosphatidylethanolamine N-methyltransferase (Pemt); EC 2.1.1.71
6. S-Adenosylmethionine + PE-NMe2(18:1(9Z)/18:3(6Z,9Z,12Z)) => S-Adenosylhomocysteine + PC(18:1(9Z)/18:3(6Z,9Z,12Z)); catalyst: Phosphatidylethanolamine N-methyltransferase (Pemt); EC 2.1.1.71
7. Transport: PC(18:1(9Z)/18:3(6Z,9Z,12Z)) [Endoplasmic Reticulum Membrane] => PC(18:1(9Z)/18:3(6Z,9Z,12Z)) [Mitochondrial membrane]
8. Ethanolamine + Adenosine triphosphate => Adenosine diphosphate + Hydrogen Ion + O-Phosphoethanolamine; catalyst: Choline kinase alpha (Chka); EC 2.7.1.82
9. Cytidine triphosphate + O-Phosphoethanolamine => CDP-Ethanolamine + Pyrophosphate; catalyst: Ethanolamine-phosphate cytidylyltransferase (Pcyt2); EC 2.7.7.14
10. CDP-Ethanolamine + DG(18:1(9Z)/18:3(6Z,9Z,12Z)/0:0) => Cytidine monophosphate + PE(18:1(9Z)/18:3(6Z,9Z,12Z)); catalyst: Choline/ethanolaminephosphotransferase 1 (Cept1)
11. Choline + Adenosine triphosphate => Adenosine diphosphate + Phosphorylcholine; catalyst: Choline kinase alpha (Chka)
12. Cytidine triphosphate + Phosphorylcholine => CDP-Choline + Pyrophosphate; catalyst: Choline-phosphate cytidylyltransferase A (Pcyt1a); EC 2.7.7.15
13. CDP-Choline + DG(18:1(9Z)/18:3(6Z,9Z,12Z)/0:0) => Cytidine monophosphate + PC(18:1(9Z)/18:3(6Z,9Z,12Z)) + Hydrogen Ion; catalyst: Choline/ethanolaminephosphotransferase 1 (Cept1)

## Proteins
Choline-phosphate cytidylyltransferase A (Pcyt1a, P49586); Ethanolamine-phosphate cytidylyltransferase (Pcyt2, Q922E4); Choline kinase alpha (Chka, O54804); Choline/ethanolaminephosphotransferase 1 (Cept1, Q8BGS7); Phosphatidylethanolamine N-methyltransferase (Pemt, Q61907); Phosphatidylserine decarboxylase proenzyme, mitochondrial (Pisd, Q8BSF4)

## Metabolites
Adenosine diphosphate; Adenosine triphosphate; CDP-Choline; CDP-Ethanolamine; Carbon dioxide; Choline; Cytidine monophosphate; Cytidine triphosphate; DG(18:1(9Z)/18:3(6Z,9Z,12Z)/0:0); Ethanolamine; Hydrogen Ion; O-Phosphoethanolamine; PC(18:1(9Z)/18:3(6Z,9Z,12Z)); PE(18:1(9Z)/18:3(6Z,9Z,12Z)); PE-NMe(18:1(9Z)/18:3(6Z,9Z,12Z)); PE-NMe2(18:1(9Z)/18:3(6Z,9Z,12Z)); PS(18:1(9Z)/18:3(6Z,9Z,12Z)); Phosphorylcholine; Pyrophosphate; S-Adenosylhomocysteine; S-Adenosylmethionine

## References
PMID 15489334, PMID 21183079, PMID 19468303, PMID 15161093, PMID 12693553